AGORA2 Escherichia coli P0305260 4: Transport, periplasmatic (part 4 of 6)
Organism: Escherichia coli P0305260 4
1142 reactions.

570. Glycyl-L-asparagine transport via ABC system, periplasmatic (GLYASNabcpp)
   ATP [cytosol] + Glycyl-L-asparagine [periplasm] + H2O [cytosol] → ADP [cytosol] + Glycyl-L-asparagine [cytosol] + H+ [cytosol] + phosphate [cytosol]

571. Glycyl-L-aspartate diffusion extracellular to periplasm (GLYASPtex)
   Glycyl-L-aspartate [extracellular space] ⇌ Glycyl-L-aspartate [periplasm]

572. Glycyl-L-aspartate transport via ABC system, periplasmatic (GLYASPabcpp)
   ATP [cytosol] + Glycyl-L-aspartate [periplasm] + H2O [cytosol] → ADP [cytosol] + Glycyl-L-aspartate [cytosol] + H+ [cytosol] + phosphate [cytosol]

573. glycine betaine diffusion extracellular to periplasm (GLYBtex)
   glycine betaine [extracellular space] ⇌ glycine betaine [periplasm]

574. Glycine betaine transport via ABC system, periplasmatic (GLYBabcpp)
   ATP [cytosol] + glycine betaine [periplasm] + H2O [cytosol] → ADP [cytosol] + glycine betaine [cytosol] + H+ [cytosol] + phosphate [cytosol]

575. Glycine betaine transport via proton symport, reversible, periplasmatic (GLYBt2rpp)
   glycine betaine [periplasm] + H+ [periplasm] ⇌ glycine betaine [cytosol] + H+ [cytosol]

576. Glycerol 3-phosphate diffusion extracellular to periplasm (GLYC3Ptex)
   Glycerol 3-phosphate [extracellular space] ⇌ Glycerol 3-phosphate [periplasm]

577. sn-Glycerol 3-phosphate transport via ABC system, periplasmatic (GLYC3Pabcpp), EC 3.6.3.20
   ATP [cytosol] + Glycerol 3-phosphate [periplasm] + H2O [cytosol] → ADP [cytosol] + Glycerol 3-phosphate [cytosol] + H+ [cytosol] + phosphate [cytosol]

578. glycerol-3-phosphate transport in via proton symport irreversible, periplasmatic (GLYC3Ptipp)
   Glycerol 3-phosphate [periplasm] + H+ [periplasm] → Glycerol 3-phosphate [cytosol] + H+ [cytosol]

579. glycolate diffusion extracellular to periplasm (GLYCLTtex)
   glycolate [extracellular space] ⇌ glycolate [periplasm]

580. glycolate transport via proton symport, reversible, periplasmatic (GLYCLTt2rpp)
   glycolate [periplasm] + H+ [periplasm] ⇌ glycolate [cytosol] + H+ [cytosol]

581. Gly-Cys diffusion extracellular to periplasm (GLYCYStex)
   Gly-Cys [extracellular space] ⇌ Gly-Cys [periplasm]

582. Gly-Cys ABC transporter, periplasmatic (GLYCYSabcpp)
   ATP [cytosol] + Gly-Cys [periplasm] + H2O [cytosol] → ADP [cytosol] + Gly-Cys [cytosol] + H+ [cytosol] + phosphate [cytosol]

583. Glycerol diffusion extracellular to periplasm (GLYCtex)
   Glycerol [extracellular space] ⇌ Glycerol [periplasm]

584. Glycerol Transport via Channel, periplasmatic (GLYCtpp)
   Glycerol [cytosol] ⇌ Glycerol [periplasm]

585. Glycyl-L-glutamine diffusion extracellular to periplasm (GLYGLNtex)
   Glycyl-L-glutamine [extracellular space] ⇌ Glycyl-L-glutamine [periplasm]

586. Glycyl-L-glutamine transport via ABC system, periplasmatic (GLYGLNabcpp)
   ATP [cytosol] + Glycyl-L-glutamine [periplasm] + H2O [cytosol] → ADP [cytosol] + Glycyl-L-glutamine [cytosol] + H+ [cytosol] + phosphate [cytosol]

587. Glycyl-L-glutamate diffusion extracellular to periplasm (GLYGLUtex)
   Glycyl-L-glutamate [extracellular space] ⇌ Glycyl-L-glutamate [periplasm]

588. Glycyl-L-glutamate transport via ABC system, periplasmatic (GLYGLUabcpp)
   ATP [cytosol] + Glycyl-L-glutamate [periplasm] + H2O [cytosol] → ADP [cytosol] + Glycyl-L-glutamate [cytosol] + H+ [cytosol] + phosphate [cytosol]

589. Glycylleucine diffusion extracellular to periplasm (GLYLEUtex)
   Glycylleucine [extracellular space] ⇌ Glycylleucine [periplasm]

590. Transport of Glycylleucine by the Apical Pept1 Amino Acid Transporters, periplasmatic (GLYLEUPEPT1tcpp)
   Glycylleucine [periplasm] + H+ [periplasm] → Glycylleucine [cytosol] + H+ [cytosol]

591. Glycyl-L-methionine diffusion extracellular to periplasm (GLYMETtex)
   Glycyl-L-methionine [extracellular space] ⇌ Glycyl-L-methionine [periplasm]

592. Glycyl-L-methionine transport via ABC system, periplasmatic (GLYMETabcpp)
   ATP [cytosol] + Glycyl-L-methionine [periplasm] + H2O [cytosol] → ADP [cytosol] + Glycyl-L-methionine [cytosol] + H+ [cytosol] + phosphate [cytosol]

593. Glycylphenylalanine diffusion extracellular to periplasm (GLYPHEtex)
   Glycylphenylalanine [extracellular space] ⇌ Glycylphenylalanine [periplasm]

594. Glycyl-L-phenylalanine transport via ABC system, periplasmatic (GLYPHEabcpp)
   ATP [cytosol] + Glycylphenylalanine [periplasm] + H2O [cytosol] → ADP [cytosol] + Glycylphenylalanine [cytosol] + H+ [cytosol] + phosphate [cytosol]

595. Glycylproline diffusion extracellular to periplasm (GLYPROtex)
   Glycylproline [extracellular space] ⇌ Glycylproline [periplasm]

596. Glycyl-L-proline transport via ABC system, periplasmatic (GLYPROabcpp)
   ATP [cytosol] + Glycylproline [periplasm] + H2O [cytosol] → ADP [cytosol] + Glycylproline [cytosol] + H+ [cytosol] + phosphate [cytosol]

597. Glycyl-L-tyrosine diffusion extracellular to periplasm (GLYTYRtex)
   Glycyl-L-tyrosine [extracellular space] ⇌ Glycyl-L-tyrosine [periplasm]

598. Glycyl-L-tyrosine transport via ABC system, periplasmatic (GLYTYRabcpp)
   ATP [cytosol] + Glycyl-L-tyrosine [periplasm] + H2O [cytosol] → ADP [cytosol] + Glycyl-L-tyrosine [cytosol] + H+ [cytosol] + phosphate [cytosol]

599. Glycine diffusion extracellular to periplasm (GLYtex)
   Glycine [extracellular space] ⇌ Glycine [periplasm]

600. Glycine Reversible Transport via Proton Symport, periplasmatic (GLYt2rpp)
   Glycine [periplasm] + H+ [periplasm] ⇌ Glycine [cytosol] + H+ [cytosol]

601. Gemfibrozil 1-O-Beta-Glucuronide diffusion extracellular to periplasm (GMFL_GLCtex)
   Gemfibrozil 1-O-Beta-Glucuronide [extracellular space] ⇌ Gemfibrozil 1-O-Beta-Glucuronide [periplasm]

602. Glucuronate transport in via proton symport Gemfibrozil 1-O-Beta-Glucuronide, periplasmatic (GMFL_GLCt2pp)
   Gemfibrozil 1-O-Beta-Glucuronide [periplasm] + H+ [periplasm] → Gemfibrozil 1-O-Beta-Glucuronide [cytosol] + H+ [cytosol]

603. M3 Glucuronide diffusion extracellular to periplasm (GMFL_MIII_GLCtex)
   M3 Glucuronide [extracellular space] ⇌ M3 Glucuronide [periplasm]

604. Glucuronate transport in via proton symport M3 Glucuronide, periplasmatic (GMFL_MIII_GLCt2pp)
   M3 Glucuronide [periplasm] + H+ [periplasm] → M3 Glucuronide [cytosol] + H+ [cytosol]

605. beta-glucuronidase reaction product export Gemfibrozil M3 (Benzoic Acid Metabolite), periplasmatic (GMFL_MIIItepp)
   Gemfibrozil M3 (Benzoic Acid Metabolite) [cytosol] → Gemfibrozil M3 (Benzoic Acid Metabolite) [periplasm]

606. Gemfibrozil M3 (Benzoic Acid Metabolite) diffusion extracellular to periplasm (GMFL_MIIItex)
   Gemfibrozil M3 (Benzoic Acid Metabolite) [extracellular space] ⇌ Gemfibrozil M3 (Benzoic Acid Metabolite) [periplasm]

607. M2 Glucuronide diffusion extracellular to periplasm (GMFL_MII_GLCtex)
   M2 Glucuronide [extracellular space] ⇌ M2 Glucuronide [periplasm]

608. Glucuronate transport in via proton symport M2 Glucuronide, periplasmatic (GMFL_MII_GLCt2pp)
   M2 Glucuronide [periplasm] + H+ [periplasm] → M2 Glucuronide [cytosol] + H+ [cytosol]

609. beta-glucuronidase reaction product export Gemfibrozil M2 (Benzyl Alcohol Metabolite), periplasmatic (GMFL_MIItepp)
   Gemfibrozil M2 (Benzyl Alcohol Metabolite) [cytosol] → Gemfibrozil M2 (Benzyl Alcohol Metabolite) [periplasm]

610. Gemfibrozil M2 (Benzyl Alcohol Metabolite) diffusion extracellular to periplasm (GMFL_MIItex)
   Gemfibrozil M2 (Benzyl Alcohol Metabolite) [extracellular space] ⇌ Gemfibrozil M2 (Benzyl Alcohol Metabolite) [periplasm]

611. M1 Glucuronide diffusion extracellular to periplasm (GMFL_MI_GLCtex)
   M1 Glucuronide [extracellular space] ⇌ M1 Glucuronide [periplasm]

612. Glucuronate transport in via proton symport M1 Glucuronide, periplasmatic (GMFL_MI_GLCt2pp)
   M1 Glucuronide [periplasm] + H+ [periplasm] → M1 Glucuronide [cytosol] + H+ [cytosol]

613. beta-glucuronidase reaction product export Gemfibrozil M1 (4-Ring Hydroxylated Metabolite), periplasmatic (GMFL_MItepp)
   Gemfibrozil M1 (4-Ring Hydroxylated Metabolite) [cytosol] → Gemfibrozil M1 (4-Ring Hydroxylated Metabolite) [periplasm]

614. Gemfibrozil M1 (4-Ring Hydroxylated Metabolite) diffusion extracellular to periplasm (GMFL_MItex)
   Gemfibrozil M1 (4-Ring Hydroxylated Metabolite) [extracellular space] ⇌ Gemfibrozil M1 (4-Ring Hydroxylated Metabolite) [periplasm]

615. beta-glucuronidase reaction product export Gemfibrozil, periplasmatic (GMFLtepp)
   Gemfibrozil [cytosol] → Gemfibrozil [periplasm]

616. Gemfibrozil diffusion extracellular to periplasm (GMFLtex)
   Gemfibrozil [extracellular space] ⇌ Gemfibrozil [periplasm]

617. Guanosine diffusion extracellular to periplasm (GSNtex)
   Guanosine [extracellular space] ⇌ Guanosine [periplasm]

618. Guanosine Transport in via Proton Symport Reversible, periplasmatic (GSNt2rpp)
   Guanosine [periplasm] + H+ [periplasm] ⇌ Guanosine [cytosol] + H+ [cytosol]

619. glucuronide-thiomethyl-acetaminophen conjugate diffusion extracellular to periplasm (GTACMPtex)
   glucuronide-thiomethyl-acetaminophen conjugate [extracellular space] ⇌ glucuronide-thiomethyl-acetaminophen conjugate [periplasm]

620. Glucuronate transport in via proton symport glucuronide-thiomethyl-acetaminophen conjugate, periplasmatic (GTACMPt2pp)
   glucuronide-thiomethyl-acetaminophen conjugate [periplasm] + H+ [periplasm] → glucuronide-thiomethyl-acetaminophen conjugate [cytosol] + H+ [cytosol]

621. Water diffusion extracellular to periplasm (H2Otex)
   H2O [extracellular space] ⇌ H2O [periplasm]

622. H2O Transport via Diffusion, periplasmatic (H2Otpp)
   H2O [periplasm] ⇌ H2O [cytosol]

623. hydrogen transport, periplasmatic (H2tdpp)
   Hydrogen [cytosol] ⇌ Hydrogen [periplasm]

624. Hydrogen diffusion extracellular to periplasm (H2tex)
   Hydrogen [extracellular space] ⇌ Hydrogen [periplasm]

625. Hexadecanoate (n-C16:0) diffusion extracellular to periplasm (HDCAtex)
   Hexadecanoate (n-C16:0) [extracellular space] ⇌ Hexadecanoate (n-C16:0) [periplasm]

626. Hexadecanoate transport via proton symport, periplasmatic (HDCAt2pp)
   H+ [periplasm] + Hexadecanoate (n-C16:0) [periplasm] → H+ [cytosol] + Hexadecanoate (n-C16:0) [cytosol]

627. hexanesulfonate diffusion extracellular to periplasm (HEXStex)
   hexanesulfonate [extracellular space] ⇌ hexanesulfonate [periplasm]

628. hexanesulfonate transport via ABC system, periplasmatic (HEXSabcpp)
   ATP [cytosol] + H2O [cytosol] + hexanesulfonate [periplasm] → ADP [cytosol] + H+ [cytosol] + hexanesulfonate [cytosol] + phosphate [cytosol]

629. Mercury (Hg+2) ABC transporter, periplasmatic (HG2abcpp)
   ATP [cytosol] + H2O [cytosol] + Hg2+ [cytosol] → ADP [cytosol] + H+ [cytosol] + Hg2+ [periplasm] + phosphate [cytosol]

630. Hg2+ diffusion extracellular to periplasm (HG2tex)
   Hg2+ [extracellular space] ⇌ Hg2+ [periplasm]

631. L-histidine diffusion extracellular to periplasm (HIS_Ltex)
   L-histidine [extracellular space] ⇌ L-histidine [periplasm]

632. Transport of L-Histidine by Y+ Transporter, periplasmatic (HISCAT1pp)
   L-histidine [cytosol] ⇌ L-histidine [periplasm]

633. L-histidine transport via ABC system, periplasmatic (HISabcpp), EC 3.6.3.21
   ATP [cytosol] + H2O [cytosol] + L-histidine [periplasm] → ADP [cytosol] + H+ [cytosol] + L-histidine [cytosol] + phosphate [cytosol]

634. L histidine transport in via proton symport, periplasmatic (HISt2pp)
   H+ [periplasm] + L-histidine [periplasm] → H+ [cytosol] + L-histidine [cytosol]

635. Hesperetin 3,7-Diglucuronide diffusion extracellular to periplasm (HST_37_DIGLCtex)
   Hesperetin 3,7-Diglucuronide [extracellular space] ⇌ Hesperetin 3,7-Diglucuronide [periplasm]

636. Glucuronate transport in via proton symport Hesperetin 3 7-Diglucuronide, periplasmatic (HST_37_DIGLCt2pp)
   H+ [periplasm] + Hesperetin 3,7-Diglucuronide [periplasm] → H+ [cytosol] + Hesperetin 3,7-Diglucuronide [cytosol]

637. Hesperetin 3-O-Glucuronide 7-Sulfate diffusion extracellular to periplasm (HST_3GLC_7Stex)
   Hesperetin 3-O-Glucuronide 7-Sulfate [extracellular space] ⇌ Hesperetin 3-O-Glucuronide 7-Sulfate [periplasm]

638. Glucuronate transport in via proton symport Hesperetin 3-O-Glucuronide 7-Sulfate, periplasmatic (HST_3GLC_7St2pp)
   H+ [periplasm] + Hesperetin 3-O-Glucuronide 7-Sulfate [periplasm] → H+ [cytosol] + Hesperetin 3-O-Glucuronide 7-Sulfate [cytosol]

639. Hesperetin 3-O-Glucuronide (Aglycone Of Hesperidin) diffusion extracellular to periplasm (HST_3_GLCtex)
   Hesperetin 3-O-Glucuronide (Aglycone Of Hesperidin) [extracellular space] ⇌ Hesperetin 3-O-Glucuronide (Aglycone Of Hesperidin) [periplasm]

640. Glucuronate transport in via proton symport Hesperetin 3-O-Glucuronide (Aglycone Of Hesperidin), periplasmatic (HST_3_GLCt2pp)
   H+ [periplasm] + Hesperetin 3-O-Glucuronide (Aglycone Of Hesperidin) [periplasm] → H+ [cytosol] + Hesperetin 3-O-Glucuronide (Aglycone Of Hesperidin) [cytosol]

641. beta-glucuronidase reaction product export Hesperetin 3-O-Glucuronide (Aglycone Of Hesperidin), periplasmatic (HST_3_GLCtepp)
   Hesperetin 3-O-Glucuronide (Aglycone Of Hesperidin) [cytosol] → Hesperetin 3-O-Glucuronide (Aglycone Of Hesperidin) [periplasm]

642. beta-glucuronidase reaction product export Hesperetin 3-O-Sulfate, periplasmatic (HST_3_Stepp)
   Hesperetin 3-O-Sulfate [cytosol] → Hesperetin 3-O-Sulfate [periplasm]

643. Hesperetin 3-O-Sulfate diffusion extracellular to periplasm (HST_3_Stex)
   Hesperetin 3-O-Sulfate [extracellular space] ⇌ Hesperetin 3-O-Sulfate [periplasm]

644. Hesperetin 7-O-Glucuronide 3-Sulfate diffusion extracellular to periplasm (HST_7GLC_3Stex)
   Hesperetin 7-O-Glucuronide 3-Sulfate [extracellular space] ⇌ Hesperetin 7-O-Glucuronide 3-Sulfate [periplasm]

645. Glucuronate transport in via proton symport Hesperetin 7-O-Glucuronide 3-Sulfate, periplasmatic (HST_7GLC_3St2pp)
   H+ [periplasm] + Hesperetin 7-O-Glucuronide 3-Sulfate [periplasm] → H+ [cytosol] + Hesperetin 7-O-Glucuronide 3-Sulfate [cytosol]

646. Hesperetin 7-O-Glucuronide (Aglycone Of Hesperidin) diffusion extracellular to periplasm (HST_7_GLCtex)
   Hesperetin 7-O-Glucuronide (Aglycone Of Hesperidin) [extracellular space] ⇌ Hesperetin 7-O-Glucuronide (Aglycone Of Hesperidin) [periplasm]

647. Glucuronate transport in via proton symport Hesperetin 7-O-Glucuronide (Aglycone Of Hesperidin), periplasmatic (HST_7_GLCt2pp)
   H+ [periplasm] + Hesperetin 7-O-Glucuronide (Aglycone Of Hesperidin) [periplasm] → H+ [cytosol] + Hesperetin 7-O-Glucuronide (Aglycone Of Hesperidin) [cytosol]

648. beta-glucuronidase reaction product export Hesperetin 7-O-Glucuronide (Aglycone Of Hesperidin), periplasmatic (HST_7_GLCtepp)
   Hesperetin 7-O-Glucuronide (Aglycone Of Hesperidin) [cytosol] → Hesperetin 7-O-Glucuronide (Aglycone Of Hesperidin) [periplasm]

649. beta-glucuronidase reaction product export Hesperetin 7-O-Sulfate, periplasmatic (HST_7_Stepp)
   Hesperetin 7-O-Sulfate [cytosol] → Hesperetin 7-O-Sulfate [periplasm]

650. Hesperetin 7-O-Sulfate diffusion extracellular to periplasm (HST_7_Stex)
   Hesperetin 7-O-Sulfate [extracellular space] ⇌ Hesperetin 7-O-Sulfate [periplasm]

651. beta-glucuronidase reaction product export Hesperetin, periplasmatic (HSTtepp)
   Hesperetin [cytosol] → Hesperetin [periplasm]

652. Hesperetin diffusion extracellular to periplasm (HSTtex)
   Hesperetin [extracellular space] ⇌ Hesperetin [periplasm]

653. Hypoxanthine diffusion extracellular to periplasm (HXANtex)
   Hypoxanthine [extracellular space] ⇌ Hypoxanthine [periplasm]

654. Hypoxanthine transport irreversible, periplasmatic (HYXNtipp)
   Hypoxanthine [periplasm] → Hypoxanthine [cytosol]

655. proton diffusion extracellular to periplasm (Htex)
   H+ [extracellular space] ⇌ H+ [periplasm]

656. ibuprofen acyl glucuronide diffusion extracellular to periplasm (IBUPGLUCtex)
   ibuprofen acyl glucuronide [extracellular space] ⇌ ibuprofen acyl glucuronide [periplasm]

657. Glucuronate transport in via proton symport ibuprofen acyl glucuronide, periplasmatic (IBUPGLUCt2pp)
   H+ [periplasm] + ibuprofen acyl glucuronide [periplasm] → H+ [cytosol] + ibuprofen acyl glucuronide [cytosol]

658. beta-glucuronidase reaction product export ibuprofen-S, periplasmatic (IBUP_Stepp)
   ibuprofen-S [cytosol] → ibuprofen-S [periplasm]

659. ibuprofen-S diffusion extracellular to periplasm (IBUP_Stex)
   ibuprofen-S [extracellular space] ⇌ ibuprofen-S [periplasm]

660. L-Idonate diffusion extracellular to periplasm (IDON_Ltex)
   L-Idonate [extracellular space] ⇌ L-Idonate [periplasm]

661. L-idonate transport via proton symport, reversible, periplasmatic (IDONt2rpp), EC 3.6.3
   H+ [periplasm] + L-Idonate [periplasm] ⇌ H+ [cytosol] + L-Idonate [cytosol]

662. L-isoleucine diffusion extracellular to periplasm (ILE_Ltex)
   L-isoleucine [extracellular space] ⇌ L-isoleucine [periplasm]

663. L-isoleucine transport via ABC system, periplasmatic (ILEabcpp)
   ATP [cytosol] + H2O [cytosol] + L-isoleucine [periplasm] → ADP [cytosol] + H+ [cytosol] + L-isoleucine [cytosol] + phosphate [cytosol]

664. L-isoleucine reversible transport via proton symport, periplasmatic (ILEt2rpp)
   H+ [periplasm] + L-isoleucine [periplasm] ⇌ H+ [cytosol] + L-isoleucine [cytosol]

665. Indomethacin Glucuronide diffusion extracellular to periplasm (IMN_GLCtex)
   Indomethacin Glucuronide [extracellular space] ⇌ Indomethacin Glucuronide [periplasm]

666. Glucuronate transport in via proton symport Indomethacin Glucuronide, periplasmatic (IMN_GLCt2pp)
   H+ [periplasm] + Indomethacin Glucuronide [periplasm] → H+ [cytosol] + Indomethacin Glucuronide [cytosol]

667. beta-glucuronidase reaction product export Indomethacin, periplasmatic (IMNtepp)
   Indomethacin [cytosol] → Indomethacin [periplasm]

668. Indomethacin diffusion extracellular to periplasm (IMNtex)
   Indomethacin [extracellular space] ⇌ Indomethacin [periplasm]

669. indole-3-acetate diffusion extracellular to periplasm (IND3ACtex)
   indole-3-acetate [extracellular space] ⇌ indole-3-acetate [periplasm]

670. Indole-3-acetate transport in via proton symport reversible, periplasmatic (IND3ACt2rpp)
   H+ [periplasm] + indole-3-acetate [periplasm] ⇌ H+ [cytosol] + indole-3-acetate [cytosol]

671. Indole diffusion extracellular to periplasm (INDOLEtex)
   Indole [extracellular space] ⇌ Indole [periplasm]

672. Indole transport via proton symport, reversible, periplasmatic (INDOLEt2rpp)
   H+ [periplasm] + Indole [periplasm] ⇌ H+ [cytosol] + Indole [cytosol]

673. Inosine diffusion extracellular to periplasm (INStex)
   Inosine [extracellular space] ⇌ Inosine [periplasm]

674. Inosine Transport in via Proton Symport, Reversible, periplasmatic (INSt2pp)
   H+ [periplasm] + Inosine [periplasm] ⇌ H+ [cytosol] + Inosine [cytosol]

675. Indanyl Glucuronide M1 diffusion extracellular to periplasm (INV_M1tex)
   Indanyl Glucuronide M1 [extracellular space] ⇌ Indanyl Glucuronide M1 [periplasm]

676. Glucuronate transport in via proton symport Indanyl Glucuronide M1, periplasmatic (INV_M1t2pp)
   H+ [periplasm] + Indanyl Glucuronide M1 [periplasm] → H+ [cytosol] + Indanyl Glucuronide M1 [cytosol]

677. beta-glucuronidase reaction product export Indinavir, periplasmatic (INVtepp)
   Indinavir [cytosol] → Indinavir [periplasm]

678. Indinavir diffusion extracellular to periplasm (INVtex)
   Indinavir [extracellular space] ⇌ Indinavir [periplasm]

679. Isethionic acid diffusion extracellular to periplasm (ISETACtex)
   Isethionic acid [extracellular space] ⇌ Isethionic acid [periplasm]

680. isethionate transport via ABC system, periplasmatic (ISETACabcpp)
   ATP [cytosol] + H2O [cytosol] + Isethionic acid [periplasm] → ADP [cytosol] + H+ [cytosol] + Isethionic acid [cytosol] + phosphate [cytosol]

681. Isoniazid diffusion extracellular to periplasm (ISNZDtex)
   Isoniazid [extracellular space] ⇌ Isoniazid [periplasm]

682. Isoniazid permease, periplasmatic (ISNZDppp)
   Isoniazid [periplasm] ⇌ Isoniazid [cytosol]

683. Isosorbide 5-Mononitrate 2-Beta-D-Glucuronide diffusion extracellular to periplasm (ISOSORBIDE_5MN_GLCtex)
   Isosorbide 5-Mononitrate 2-Beta-D-Glucuronide [extracellular space] ⇌ Isosorbide 5-Mononitrate 2-Beta-D-Glucuronide [periplasm]

684. Glucuronate transport in via proton symport Isosorbide 5-Mononitrate 2-Beta-D-Glucuronide, periplasmatic (ISOSORBIDE_5MN_GLCt2pp)
   H+ [periplasm] + Isosorbide 5-Mononitrate 2-Beta-D-Glucuronide [periplasm] → H+ [cytosol] + Isosorbide 5-Mononitrate 2-Beta-D-Glucuronide [cytosol]

685. beta-glucuronidase reaction product export Isosorbide 5-Mononitrate, periplasmatic (ISOSORBIDE_5MNtepp)
   Isosorbide 5-Mononitrate [cytosol] → Isosorbide 5-Mononitrate [periplasm]

686. Isosorbide 5-Mononitrate  diffusion extracellular to periplasm (ISOSORBIDE_5MNtex)
   Isosorbide 5-Mononitrate [extracellular space] ⇌ Isosorbide 5-Mononitrate [periplasm]

687. Ketoprofen Glucuronide diffusion extracellular to periplasm (KPROFEN_GLCtex)
   Ketoprofen Glucuronide [extracellular space] ⇌ Ketoprofen Glucuronide [periplasm]

688. Glucuronate transport in via proton symport Ketoprofen Glucuronide, periplasmatic (KPROFEN_GLCt2pp)
   H+ [periplasm] + Ketoprofen Glucuronide [periplasm] → H+ [cytosol] + Ketoprofen Glucuronide [cytosol]

689. beta-glucuronidase reaction product export Ketoprofen (2-(3-Benzoylphenyl)Propionic Acid), periplasmatic (KPROFENtepp)
   Ketoprofen (2-(3-Benzoylphenyl)Propionic Acid) [cytosol] → Ketoprofen (2-(3-Benzoylphenyl)Propionic Acid) [periplasm]

690. Ketoprofen (2-(3-Benzoylphenyl)Propionic Acid) diffusion extracellular to periplasm (KPROFENtex)
   Ketoprofen (2-(3-Benzoylphenyl)Propionic Acid) [extracellular space] ⇌ Ketoprofen (2-(3-Benzoylphenyl)Propionic Acid) [periplasm]

691. potassium diffusion extracellular to periplasm (Ktex)
   potassium [extracellular space] ⇌ potassium [periplasm]

692. potassium transport via uniport reversible (facilitated diffusion), periplasmatic (Kt1rpp)
   potassium [periplasm] ⇌ potassium [cytosol]

693. potassium proton antiporter irreversible, periplasmatic (Kt3pp)
   H+ [periplasm] + potassium [cytosol] → H+ [cytosol] + potassium [periplasm]

694. Lactulose diffusion extracellular to periplasm (LACTLtex)
   Lactulose [extracellular space] ⇌ Lactulose [periplasm]

695. Lactulose transport via proton symport, periplasmatic (LACTLtpp)
   H+ [periplasm] + Lactulose [periplasm] ⇌ H+ [cytosol] + Lactulose [cytosol]

696. D-lactate diffusion extracellular to periplasm (LAC_Dtex)
   D-lactate [extracellular space] ⇌ D-lactate [periplasm]

697. D-Lactate Transport via Proton Symport, periplasmatic (D_LACt2pp)
   H+ [periplasm] + D-lactate [periplasm] ⇌ H+ [cytosol] + D-lactate [cytosol]

698. L-lactate diffusion extracellular to periplasm (LAC_Ltex)
   L-lactate [extracellular space] ⇌ L-lactate [periplasm]

699. L-Lactate Reversible Transport via Proton Symport, periplasmatic (L_LACt2rpp)
   H+ [periplasm] + L-lactate [periplasm] ⇌ H+ [cytosol] + L-lactate [cytosol]

700. Lactose diffusion extracellular to periplasm (LCTStex)
   Lactose [extracellular space] ⇌ Lactose [periplasm]

701. lactose transport via ABC system (import), periplasmatic (LCTSabcpp)
   ATP [cytosol] + H2O [cytosol] + Lactose [periplasm] → ADP [cytosol] + H+ [cytosol] + Lactose [cytosol] + phosphate [cytosol]

702. Lactose transport via proton symport, periplasmatic (LCTStpp)
   H+ [periplasm] + Lactose [periplasm] ⇌ H+ [cytosol] + Lactose [cytosol]

703. L-cysteate(1-) diffusion extracellular to periplasm (LCYSTtex)
   L-cysteate(1-) [extracellular space] ⇌ L-cysteate(1-) [periplasm]

704. L-cysteate transport via ABC system, periplasmatic (LCYSTabcpp)
   L-cysteate(1-) [periplasm] + ATP [cytosol] + H2O [cytosol] → L-cysteate(1-) [cytosol] + ADP [cytosol] + H+ [cytosol] + phosphate [cytosol]

705. L-leucine diffusion extracellular to periplasm (LEU_Ltex)
   L-leucine [extracellular space] ⇌ L-leucine [periplasm]

706. L-leucine transport via ABC system, periplasmatic (LEUabcpp)
   ATP [cytosol] + H2O [cytosol] + L-leucine [periplasm] → ADP [cytosol] + H+ [cytosol] + L-leucine [cytosol] + phosphate [cytosol]

707. L-leucine reversible transport via proton symport, periplasmatic (LEUt2rpp)
   H+ [periplasm] + L-leucine [periplasm] ⇌ H+ [cytosol] + L-leucine [cytosol]

708. beta-glucuronidase reaction product export Losartan-E3174/ losartan-M6, periplasmatic (LST4EXPtepp)
   Losartan-E3174/ losartan-M6 [cytosol] → Losartan-E3174/ losartan-M6 [periplasm]

709. Losartan-E3174/ losartan-M6 diffusion extracellular to periplasm (LST4EXPtex)
   Losartan-E3174/ losartan-M6 [extracellular space] ⇌ Losartan-E3174/ losartan-M6 [periplasm]

710. Losartan-N1-glucuronide diffusion extracellular to periplasm (LSTN1GLUCtex)
   Losartan-N1-glucuronide [extracellular space] ⇌ Losartan-N1-glucuronide [periplasm]

711. Glucuronate transport in via proton symport Losartan-N1-glucuronide, periplasmatic (LSTN1GLUCt2pp)
   H+ [periplasm] + Losartan-N1-glucuronide [periplasm] → H+ [cytosol] + Losartan-N1-glucuronide [cytosol]

712. Losartan-M4 (glucuronide derivative) diffusion extracellular to periplasm (LSTNM4tex)
   Losartan-M4 (glucuronide derivative) [extracellular space] ⇌ Losartan-M4 (glucuronide derivative) [periplasm]

713. Glucuronate transport in via proton symport Losartan-M4 (glucuronide derivative), periplasmatic (LSTNM4t2pp)
   H+ [periplasm] + Losartan-M4 (glucuronide derivative) [periplasm] → H+ [cytosol] + Losartan-M4 (glucuronide derivative) [cytosol]

714. Losartan-N2-glucuronide / Losartan-M7 diffusion extracellular to periplasm (LSTNM7tex)
   Losartan-N2-glucuronide / Losartan-M7 [extracellular space] ⇌ Losartan-N2-glucuronide / Losartan-M7 [periplasm]

715. Glucuronate transport in via proton symport Losartan-N2-glucuronide / Losartan-M7, periplasmatic (LSTNM7t2pp)
   H+ [periplasm] + Losartan-N2-glucuronide / Losartan-M7 [periplasm] → H+ [cytosol] + Losartan-N2-glucuronide / Losartan-M7 [cytosol]

716. beta-glucuronidase reaction product export Losartan, periplasmatic (LSTNtepp)
   Losartan [cytosol] → Losartan [periplasm]

717. Losartan diffusion extracellular to periplasm (LSTNtex)
   Losartan [extracellular space] ⇌ Losartan [periplasm]

718. Maltohexaose diffusion extracellular to periplasm (MALTHXtex)
   Maltohexaose [extracellular space] ⇌ Maltohexaose [periplasm]

719. maltohexaose transport via ABC system, periplasmatic (MALTHXabcpp)
   ATP [cytosol] + H2O [cytosol] + Maltohexaose [periplasm] → ADP [cytosol] + H+ [cytosol] + Maltohexaose [cytosol] + phosphate [cytosol]

720. maltotriose diffusion extracellular to periplasm (MALTTRtex)
   maltotriose [extracellular space] ⇌ maltotriose [periplasm]

721. Maltotriose transport via ABC system, periplasmatic (MALTTRabcpp), EC 3.6.3
   ATP [cytosol] + H2O [cytosol] + maltotriose [periplasm] → ADP [cytosol] + H+ [cytosol] + maltotriose [cytosol] + phosphate [cytosol]

722. Maltose diffusion extracellular to periplasm (MALTtex)
   Maltose [extracellular space] ⇌ Maltose [periplasm]

723. maltose transport via ABC system, periplasmatic (MALTabcpp), EC 3.6.3.19
   ATP [cytosol] + H2O [cytosol] + Maltose [periplasm] → ADP [cytosol] + H+ [cytosol] + Maltose [cytosol] + phosphate [cytosol]

724. maltose transport via PEP:Pyr PTS, periplasmatic (MALTptspp)
   Maltose [periplasm] + Phosphoenolpyruvate [cytosol] → Maltose 6-phosphate [cytosol] + Pyruvate [cytosol]

725. (S)-malate(2-) diffusion extracellular to periplasm (MAL_Ltex)
   L-malate [extracellular space] ⇌ L-malate [periplasm]

726. Malate transport via proton symport (2 H), periplasmatic (MALt2_2pp)
   2 H+ [periplasm] + L-malate [periplasm] → 2 H+ [cytosol] + L-malate [cytosol]

727. D-Mannose 6-phosphate diffusion extracellular to periplasm (MAN6Ptex)
   D-Mannose 6-phosphate [extracellular space] ⇌ D-Mannose 6-phosphate [periplasm]

728. Mannose-6-phosphate transport via phosphate antiport, periplasmatic (MAN6Pt6_2pp)
   D-Mannose 6-phosphate [periplasm] + 2 phosphate [cytosol] → D-Mannose 6-phosphate [cytosol] + 2 phosphate [periplasm]

729. D-Mannose diffusion extracellular to periplasm (MANtex)
   D-Mannose [extracellular space] ⇌ D-Mannose [periplasm]

730. mannose transport via ABC transporter, periplasmatic (MANabcpp)
   ATP [cytosol] + H2O [cytosol] + D-Mannose [periplasm] → ADP [cytosol] + H+ [cytosol] + D-Mannose [cytosol] + phosphate [cytosol]

731. D-mannose transport via PEP:Pyr PTS, periplasmatic (MANptspp)
   D-Mannose [periplasm] + Phosphoenolpyruvate [cytosol] → D-Mannose 6-phosphate [cytosol] + Pyruvate [cytosol]

732. Midazolam-Glucuronide diffusion extracellular to periplasm (MDZGLCtex)
   Midazolam-Glucuronide [extracellular space] ⇌ Midazolam-Glucuronide [periplasm]

733. Glucuronate transport in via proton symport Midazolam-glucuronide, periplasmatic (MDZGLCt2pp)
   H+ [periplasm] + Midazolam-Glucuronide [periplasm] → H+ [cytosol] + Midazolam-Glucuronide [cytosol]

734. Midazolam Glucuronide diffusion extracellular to periplasm (MDZ_GLCtex)
   Midazolam Glucuronide [extracellular space] ⇌ Midazolam Glucuronide [periplasm]

735. Glucuronate transport in via proton symport Midazolam Glucuronide, periplasmatic (MDZ_GLCt2pp)
   H+ [periplasm] + Midazolam Glucuronide [periplasm] → H+ [cytosol] + Midazolam Glucuronide [cytosol]

736. beta-glucuronidase reaction product export Midazolam, periplasmatic (MDZtepp)
   Midazolam [cytosol] → Midazolam [periplasm]

737. Midazolam diffusion extracellular to periplasm (MDZtex)
   Midazolam [extracellular space] ⇌ Midazolam [periplasm]

738. Melibiose diffusion extracellular to periplasm (MELIBtex)
   Melibiose [extracellular space] ⇌ Melibiose [periplasm]

739. Melibiose transport in via symport, reversible, periplasmatic (MELIBt2rpp)
   H+ [periplasm] + Melibiose [periplasm] ⇌ H+ [cytosol] + Melibiose [cytosol]

740. methanol diffusion extracellular to periplasm (MEOHtex)
   methanol [extracellular space] ⇌ methanol [periplasm]

741. Methanol Diffusion, periplasmatic (MEOHt2pp)
   methanol [periplasm] ⇌ methanol [cytosol]

742. L-methionyl-L-alanine diffusion extracellular to periplasm (METALAtex)
   L-methionyl-L-alanine [extracellular space] ⇌ L-methionyl-L-alanine [periplasm]

743. L-methionyl-L-alanine transport via ABC system, periplasmatic (METALAabcpp)
   ATP [cytosol] + H2O [cytosol] + L-methionyl-L-alanine [periplasm] → ADP [cytosol] + H+ [cytosol] + L-methionyl-L-alanine [cytosol] + phosphate [cytosol]

744. L-methionine-R-sulfoxide diffusion extracellular to periplasm (METSOX_R_Ltex)
   L-methionine-R-sulfoxide [extracellular space] ⇌ L-methionine-R-sulfoxide [periplasm]

745. L-methionine R-oxide transport via ABC system, periplasmatic (METSOX2abcpp)
   ATP [cytosol] + H2O [cytosol] + L-methionine-R-sulfoxide [periplasm] → ADP [cytosol] + H+ [cytosol] + L-methionine-R-sulfoxide [cytosol] + phosphate [cytosol]

746. L-Methionine Sulfoxide diffusion extracellular to periplasm (METSOX_S_Ltex)
   L-Methionine Sulfoxide [extracellular space] ⇌ L-Methionine Sulfoxide [periplasm]

747. L-methionine S-oxide transport via ABC system, periplasmatic (METSOX1abcpp)
   ATP [cytosol] + H2O [cytosol] + L-Methionine Sulfoxide [periplasm] → ADP [cytosol] + H+ [cytosol] + L-Methionine Sulfoxide [cytosol] + phosphate [cytosol]

748. D-Methionine diffusion extracellular to periplasm (MET_Dtex)
   D-Methionine [extracellular space] ⇌ D-Methionine [periplasm]

749. D-methionine transport via ABC system, periplasmatic (METDabcpp)
   ATP [cytosol] + H2O [cytosol] + D-Methionine [periplasm] → ADP [cytosol] + H+ [cytosol] + D-Methionine [cytosol] + phosphate [cytosol]

750. L-methionine diffusion extracellular to periplasm (MET_Ltex)
   L-methionine [extracellular space] ⇌ L-methionine [periplasm]

751. L-methionine transport via ABC system, periplasmatic (METabcpp)
   ATP [cytosol] + H2O [cytosol] + L-methionine [periplasm] → ADP [cytosol] + H+ [cytosol] + L-methionine [cytosol] + phosphate [cytosol]

752. magnesium diffusion extracellular to periplasm (MG2tex)
   magnesium [extracellular space] ⇌ magnesium [periplasm]

753. magnesium transport via ABC system, periplasmatic (MG2abcpp)
   ATP [cytosol] + H2O [cytosol] + magnesium [periplasm] → ADP [cytosol] + H+ [cytosol] + magnesium [cytosol] + phosphate [cytosol]

754. magnesium transport in/out via permease (no H+), periplasmatic (MGt5pp)
   magnesium [cytosol] ⇌ magnesium [periplasm]

755. Misonidazole Glucuronide diffusion extracellular to periplasm (MISO_GLCtex)
   Misonidazole Glucuronide [extracellular space] ⇌ Misonidazole Glucuronide [periplasm]

756. Glucuronate transport in via proton symport Misonidazole Glucuronide, periplasmatic (MISO_GLCt2pp)
   H+ [periplasm] + Misonidazole Glucuronide [periplasm] → H+ [cytosol] + Misonidazole Glucuronide [cytosol]

757. beta-glucuronidase reaction product export Misonidazole, periplasmatic (MISOtepp)
   Misonidazole [cytosol] → Misonidazole [periplasm]

758. Misonidazole diffusion extracellular to periplasm (MISOtex)
   Misonidazole [extracellular space] ⇌ Misonidazole [periplasm]

759. Menaquinone Secretion/ Uptake (Menaquinone 8), periplasmatic (MK8tpp)
   Menaquinone 8 [cytosol] ⇌ Menaquinone 8 [periplasm]

760. Menaquinone 8 diffusion extracellular to periplasm (MQN8tex)
   Menaquinone 8 [extracellular space] ⇌ Menaquinone 8 [periplasm]

761. Mn2+ diffusion extracellular to periplasm (MN2tex)
   Mn2+ [extracellular space] ⇌ Mn2+ [periplasm]

762. manganese transport in via proton symport, periplasmatic (MNt2pp)
   H+ [periplasm] + Mn2+ [periplasm] → H+ [cytosol] + Mn2+ [cytosol]